Metabolic pathways - Mycobacteroides stephanolepidis (part 7 of 8)
KEGG pathway mste01100
Organism: Mycobacteroides stephanolepidis (Prokaryotes > Bacteria > Actinomycetota > Mycobacteroides)
Projected from a reference pathway through KEGG orthologs, so not all of it need apply to this organism.

[Further reactions]
3-Methyl-2-oxobutanoic acid <=> [Dihydrolipoyllysine-residue (2-methylpropanoyl)transferase] S-(2-methylpropanoyl)dihydrolipoyllysine. 3-Methyl-2-oxobutanoic acid + Enzyme N6-(lipoyl)lysine <=> [Dihydrolipoyllysine-residue (2-methylpropanoyl)transferase] S-(2-methylpropanoyl)dihydrolipoyllysine + CO2 (R01701, EC 1.2.4.4). Catalysed by 2-oxoisovalerate dehydrogenase E1 component subunit alpha: MSTE_05001; 2-oxoisovalerate dehydrogenase E1 component subunit beta: MSTE_05000.
2-Oxobutanoate <=> 2-(alpha-Hydroxypropyl)thiamine diphosphate. 2-Oxobutanoate + Thiamin diphosphate <=> 2-(alpha-Hydroxypropyl)thiamine diphosphate + CO2 (R10996, EC 1.2.4.4). Catalysed by 2-oxoisovalerate dehydrogenase E1 component subunit alpha: MSTE_05001; 2-oxoisovalerate dehydrogenase E1 component subunit beta: MSTE_05000.
2-(alpha-Hydroxypropyl)thiamine diphosphate <=> Enzyme N6-(S-propyldihydrolipoyl)lysine. 2-(alpha-Hydroxypropyl)thiamine diphosphate + Enzyme N6-(lipoyl)lysine <=> Enzyme N6-(S-propyldihydrolipoyl)lysine + Thiamin diphosphate (R10997, EC 1.2.4.4). Catalysed by 2-oxoisovalerate dehydrogenase E1 component subunit alpha: MSTE_05001; 2-oxoisovalerate dehydrogenase E1 component subunit beta: MSTE_05000.
(S)-3-Methyl-2-oxopentanoic acid <=> [Dihydrolipoyllysine-residue (2-methylpropanoyl)transferase] S-(2-methylbutanoyl)dihydrolipoyllysine. (S)-3-Methyl-2-oxopentanoic acid + Enzyme N6-(lipoyl)lysine <=> [Dihydrolipoyllysine-residue (2-methylpropanoyl)transferase] S-(2-methylbutanoyl)dihydrolipoyllysine + CO2 (R04225, EC 1.2.4.4). Catalysed by 2-oxoisovalerate dehydrogenase E1 component subunit alpha: MSTE_05001; 2-oxoisovalerate dehydrogenase E1 component subunit beta: MSTE_05000.
(S)-2-Methylbutanoyl-CoA <=> [Dihydrolipoyllysine-residue (2-methylpropanoyl)transferase] S-(2-methylbutanoyl)dihydrolipoyllysine. (S)-2-Methylbutanoyl-CoA + Enzyme N6-(dihydrolipoyl)lysine <=> CoA + [Dihydrolipoyllysine-residue (2-methylpropanoyl)transferase] S-(2-methylbutanoyl)dihydrolipoyllysine (R03174, EC 2.3.1.168). Catalysed by 2-oxoisovalerate dehydrogenase E2 component (dihydrolipoyl transacylase): MSTE_04999.
D-Fructose <=> D-Fructose 6-phosphate. ATP + D-Fructose <=> ADP + D-Fructose 6-phosphate (R00760, EC 2.7.1.4). Catalysed by fructokinase: MSTE_00318.
D-Fructose 1-phosphate <=> Glycerone phosphate. D-Fructose 1-phosphate <=> Glycerone phosphate + D-Glyceraldehyde (R02568, EC 4.1.2.13). Catalysed by fructose-bisphosphate aldolase, class II: MSTE_04437.
beta-D-Glucose <=> beta-D-Glucose 6-phosphate. Polyphosphate + beta-D-Glucose <=> Polyphosphate + beta-D-Glucose 6-phosphate (R02187, EC 2.7.1.63). Catalysed by polyphosphate glucokinase: MSTE_02972.
CTP <=> CMP. CTP + H2O <=> CMP + Diphosphate (R00515, EC 3.6.1.9, 3.6.1.-). Catalysed by nucleoside triphosphate diphosphatase: MSTE_01112; nucleoside triphosphate pyrophosphatase: MSTE_03765.
Cytidine <=> Uridine. Cytidine + H2O <=> Uridine + Ammonia (R01878, EC 3.5.4.5). Catalysed by cytidine deaminase: MSTE_03822.
CDP <=> CMP. ATP + CMP <=> ADP + CDP (R00512, EC 2.7.4.25). Catalysed by CMP/dCMP kinase: cmk (MSTE_02308).
dCTP <=> dUTP. dCTP + H2O <=> dUTP + Ammonia (R02325, EC 3.5.4.13). Catalysed by dCTP deaminase: dcd (MSTE_04484).
dUDP <=> dUMP. ATP + dUMP <=> ADP + dUDP (R02098, EC 2.7.4.9). Catalysed by dTMP kinase: tmk_1, tmk_3.
Cadaverine <=> 5-Aminopentanal. Cadaverine + H2O + Oxygen <=> 5-Aminopentanal + Ammonia + Hydrogen peroxide (R06740, EC 1.4.3.21). Catalysed by primary-amine oxidase: MSTE_04379.
L-Serine <=> L-Cysteine. L-Serine + Hydrogen sulfide <=> L-Cysteine + H2O (R00891, EC 4.2.1.22). Catalysed by cystathionine beta-synthase: MSTE_01163.
L-Serine <=> 5,10-Methylenetetrahydromethanopterin. L-Serine + 5,6,7,8-Tetrahydromethanopterin <=> 5,10-Methylenetetrahydromethanopterin + Glycine + H2O (R09099, EC 2.1.2.1). Catalysed by glycine hydroxymethyltransferase: glyA.
Chitobiose <=> N-Acetyl-D-glucosamine. Chitobiose + H2O <=> 2 N-Acetyl-D-glucosamine (R00022, EC 3.2.1.52). Catalysed by beta-N-acetylhexosaminidase: MSTE_04635.
Uroporphyrinogen I <=> Coproporphyrinogen I. Uroporphyrinogen I <=> Coproporphyrinogen I + 4 CO2 (R04972, EC 4.1.1.37). Catalysed by uroporphyrinogen decarboxylase: hemE.
Protoporphyrin <=> Magnesium protoporphyrin. ATP + Protoporphyrin + Magnesium cation + H2O <=> ADP + Orthophosphate + Magnesium protoporphyrin + 2 H+ (R03877, EC 6.6.1.1). Catalysed by magnesium chelatase subunit D: MSTE_03134.
Heme <=> Heme O. Heme + H2O + trans,trans-Farnesyl diphosphate <=> Heme O + Diphosphate (R07411, EC 2.5.1.141). Catalysed by heme o synthase: ctaB (MSTE_02714).
Heme O <=> Heme A. Heme O + H2O + 2 Acceptor <=> Heme A + 2 Reduced acceptor (R07412, EC 1.17.99.9). Catalysed by heme a synthase: MSTE_02710.
Hydroxyproline <=> L-1-Pyrroline-3-hydroxy-5-carboxylate. Hydroxyproline + NAD+ <=> L-1-Pyrroline-3-hydroxy-5-carboxylate + NADH + H+ (R03291, EC 1.5.1.2). Catalysed by pyrroline-5-carboxylate reductase: proC.
Hydroxyproline <=> L-1-Pyrroline-3-hydroxy-5-carboxylate. Hydroxyproline + NADP+ <=> L-1-Pyrroline-3-hydroxy-5-carboxylate + NADPH + H+ (R03293, EC 1.5.1.2). Catalysed by pyrroline-5-carboxylate reductase: proC.
alpha-D-Ribose 1-phosphate <=> D-Ribose 5-phosphate (R01057, EC 5.4.2.2). Catalysed by phosphoglucomutase: MSTE_03518.
UMP <=> UTP. UTP + H2O <=> UMP + Diphosphate (R00662, EC 3.6.1.9, 3.6.1.-). Catalysed by nucleoside triphosphate diphosphatase: MSTE_01112; nucleoside triphosphate pyrophosphatase: MSTE_03765.
UMP <=> Uracil. UMP + Diphosphate <=> Uracil + 5-Phospho-alpha-D-ribose 1-diphosphate (R00966, EC 2.4.2.9). Catalysed by uracil phosphoribosyltransferase: upp (MSTE_03811); pyrimidine operon attenuation protein / uracil phosphoribosyltransferase: pyrR (MSTE_02780).
Thiamin diphosphate <=> Thiamin monophosphate. Thiamin diphosphate + H2O <=> Thiamin monophosphate + Orthophosphate (R00615, EC 3.6.1.-). Catalysed by ribosome biogenesis GTPase / thiamine phosphate phosphatase: MSTE_03705.
Thiamin diphosphate <=> Thiamin triphosphate. Thiamin diphosphate + ADP <=> Thiamin triphosphate + AMP (R11319, EC 2.7.4.3). Catalysed by adenylate kinase: adk.
Inositol 1-phosphate <=> myo-Inositol. Inositol 1-phosphate + H2O <=> myo-Inositol + Orthophosphate (R01185, EC 3.1.3.25). Catalysed by myo-inositol-1(or 4)-monophosphatase: MSTE_02588, MSTE_02971.
1-Phosphatidyl-D-myo-inositol <=> Phosphatidyl-myo-inositol monomannoside. GDP-D-mannose + 1-Phosphatidyl-D-myo-inositol <=> GDP + Phosphatidyl-myo-inositol monomannoside (R12038, EC 2.4.1.345). Catalysed by phosphatidyl-myo-inositol alpha-mannosyltransferase: MSTE_02857.
Phosphatidyl-myo-inositol monomannoside <=> Triacylated phosphatidyl-myo-inositol monomannoside. Acyl-CoA + Phosphatidyl-myo-inositol monomannoside <=> CoA + Triacylated phosphatidyl-myo-inositol monomannoside (R12039, EC 2.3.1.265). Catalysed by phosphatidylinositol dimannoside acyltransferase: MSTE_02858.
Triacylated phosphatidyl-myo-inositol monomannoside <=> Triacylated phosphatidyl-myo-inositol dimannoside. GDP-D-mannose + Triacylated phosphatidyl-myo-inositol monomannoside <=> GDP + Triacylated phosphatidyl-myo-inositol dimannoside (R12041, EC 2.4.1.346). Catalysed by phosphatidyl-myo-inositol dimannoside synthase: MSTE_01914.
Phosphatidyl-myo-inositol monomannoside <=> Phosphatidyl-myo-inositol dimannoside. GDP-D-mannose + Phosphatidyl-myo-inositol monomannoside <=> GDP + Phosphatidyl-myo-inositol dimannoside (R12040, EC 2.4.1.346). Catalysed by phosphatidyl-myo-inositol dimannoside synthase: MSTE_01914.
Phosphatidyl-myo-inositol dimannoside <=> Triacylated phosphatidyl-myo-inositol dimannoside. Acyl-CoA + Phosphatidyl-myo-inositol dimannoside <=> CoA + Triacylated phosphatidyl-myo-inositol dimannoside (R12042, EC 2.3.1.265). Catalysed by phosphatidylinositol dimannoside acyltransferase: MSTE_02858.
2-Polyprenyl-6-methoxy-1,4-benzoquinone <=> 2-Polyprenyl-3-methyl-6-methoxy-1,4-benzoquinone. 2-Polyprenyl-6-methoxy-1,4-benzoquinone + S-Adenosyl-L-methionine <=> 2-Polyprenyl-3-methyl-6-methoxy-1,4-benzoquinone + S-Adenosyl-L-homocysteine (R08774). Catalysed by demethylmenaquinone methyltransferase / 2-methoxy-6-polyprenyl-1,4-benzoquinol methylase: menG.
Links Ubiquinol and Ubiquinone. 2 Ubiquinol + Oxygen + 4 H+ <=> 2 Ubiquinone + 2 H2O + 4 H+ (R11325, EC 7.1.1.7). Catalysed by cytochrome bd ubiquinol oxidase subunit I: MSTE_02562, ubiquinol; cytochrome bd ubiquinol oxidase subunit II: ubiquinol, MSTE_02563.
meso-2,6-Diaminoheptanedioate <=> UDP-N-acetylmuramoyl-L-alanyl-gamma-D-glutamyl-meso-2,6-diaminopimelate. ATP + UDP-N-acetylmuramoyl-L-alanyl-D-glutamate + meso-2,6-Diaminoheptanedioate <=> ADP + Orthophosphate + UDP-N-acetylmuramoyl-L-alanyl-gamma-D-glutamyl-meso-2,6-diaminopimelate (R02788, EC 6.3.2.13). Catalysed by UDP-N-acetylmuramoyl-L-alanyl-D-glutamate--2,6-diaminopimelate ligase: murE (MSTE_01938).
UDP-N-acetylmuramoyl-L-alanyl-gamma-D-glutamyl-meso-2,6-diaminopimelate <=> UDP-N-acetylmuramoyl-L-alanyl-D-glutamyl-6-carboxy-L-lysyl-D-alanyl-D-alanine. ATP + UDP-N-acetylmuramoyl-L-alanyl-gamma-D-glutamyl-meso-2,6-diaminopimelate + D-Alanyl-D-alanine <=> ADP + Orthophosphate + UDP-N-acetylmuramoyl-L-alanyl-D-glutamyl-6-carboxy-L-lysyl-D-alanyl-D-alanine (R04617, EC 6.3.2.10). Catalysed by UDP-N-acetylmuramoyl-tripeptide--D-alanyl-D-alanine ligase: murF (MSTE_01939).
UDP-N-acetylmuramoyl-L-alanyl-D-glutamyl-6-carboxy-L-lysyl-D-alanyl-D-alanine <=> Undecaprenyl-diphospho-N-acetylmuramoyl-L-alanyl-D-glutamyl-meso-2,6-diaminopimeloyl-D-alanyl-D-alanine. UDP-N-acetylmuramoyl-L-alanyl-D-glutamyl-6-carboxy-L-lysyl-D-alanyl-D-alanine + di-trans,poly-cis-Undecaprenyl phosphate <=> UMP + Undecaprenyl-diphospho-N-acetylmuramoyl-L-alanyl-D-glutamyl-meso-2,6-diaminopimeloyl-D-alanyl-D-alanine (R05630, EC 2.7.8.13). Catalysed by phospho-N-acetylmuramoyl-pentapeptide-transferase: mraY (MSTE_01940).
Undecaprenyl-diphospho-N-acetylmuramoyl-L-alanyl-D-glutamyl-meso-2,6-diaminopimeloyl-D-alanyl-D-alanine <=> Undecaprenyl-diphospho-N-acetylmuramoyl-(N-acetylglucosamine)-L-alanyl-D-glutamyl-meso-2,6-diaminopimeloyl-D-alanyl-D-alanine. Undecaprenyl-diphospho-N-acetylmuramoyl-L-alanyl-D-glutamyl-meso-2,6-diaminopimeloyl-D-alanyl-D-alanine + UDP-N-acetyl-alpha-D-glucosamine <=> Undecaprenyl-diphospho-N-acetylmuramoyl-(N-acetylglucosamine)-L-alanyl-D-glutamyl-meso-2,6-diaminopimeloyl-D-alanyl-D-alanine + UDP (R05032, EC 2.4.1.227). Catalysed by UDP-N-acetylglucosamine--N-acetylmuramyl-(pentapeptide) pyrophosphoryl-undecaprenol N-acetylglucosamine transferase: murG (MSTE_01943).
UDP-glucose <=> D-Glucose 1-phosphate. UDP-glucose + H2O <=> UMP + D-Glucose 1-phosphate (R00287, EC 3.6.1.9). Catalysed by nucleoside triphosphate diphosphatase: MSTE_01112.
Sucrose <=> D-Glucose + D-Fructose. Sucrose + H2O <=> D-Fructose + D-Glucose (R00801, EC 3.2.1.20). Catalysed by alpha-glucosidase: MSTE_01565.
alpha,alpha-Trehalose <=> D-Glucose. alpha,alpha-Trehalose + H2O <=> 2 D-Glucose (R00010, EC 3.2.1.28). Catalysed by alpha,alpha-trehalase: treA (MSTE_03496); alpha,alpha-trehalase: MSTE_01645.
UDP-glucose <=> alpha,alpha'-Trehalose 6-phosphate. UDP-glucose + alpha-D-Glucose 6-phosphate <=> UDP + alpha,alpha'-Trehalose 6-phosphate (R02737, EC 2.4.1.15). Catalysed by trehalose 6-phosphate synthase: MSTE_04320.
Cellobiose <=> D-Glucose. Cellobiose + H2O <=> 2 D-Glucose (R00306, EC 3.2.1.21). Catalysed by beta-glucosidase: MSTE_03166.
Cellulose <=> Cellodextrin. Cellulose + H2O <=> Cellulose + Cellodextrin (R11307, EC 3.2.1.4). Catalysed by endoglucanase: MSTE_02552, MSTE_04929.
Cellodextrin <=> Cellobiose. Cellodextrin + (n-2) H2O <=> (n-2) D-Glucose + Cellobiose (R02887, EC 3.2.1.21). Catalysed by beta-glucosidase: MSTE_03166.
Cellodextrin <=> Cellobiose (R11308, EC 3.2.1.4). Catalysed by endoglucanase: MSTE_02552, MSTE_04929.
beta-D-Glucoside <=> D-Glucose. beta-D-Glucoside + H2O <=> D-Glucose + ROH (R03527, EC 3.2.1.21). Catalysed by beta-glucosidase: MSTE_03166.
D-Glucuronolactone <=> D-Glucarate. D-Glucuronolactone + NAD+ + 2 H2O <=> D-Glucarate + NADH + H+ (R02957, EC 1.2.1.3). Catalysed by aldehyde dehydrogenase (NAD+): MSTE_01184, MSTE_04657, MSTE_04777.
O-Succinyl-L-homoserine <=> 2-Oxobutanoate. O-Succinyl-L-homoserine + H2O <=> 2-Oxobutanoate + Succinate + Ammonia (R00999, EC 2.5.1.48). Catalysed by cystathionine gamma-synthase: MSTE_01165.
O-Succinyl-L-homoserine <=> L-Homocysteine. O-Succinyl-L-homoserine + Hydrogen sulfide <=> L-Homocysteine + Succinate (R01288, EC 2.5.1.48, 2.5.1.-). Catalysed by cystathionine gamma-synthase: MSTE_01165; O-succinylhomoserine sulfhydrylase: metZ (MSTE_04422).
Indole-3-acetaldehyde <=> Indole-3-acetate. Indole-3-acetaldehyde + NAD+ + H2O <=> Indole-3-acetate + NADH + H+ (R02678, EC 1.2.1.3). Catalysed by aldehyde dehydrogenase (NAD+): MSTE_01184, MSTE_04657, MSTE_04777.
(Indol-3-yl)acetamide <=> Indole-3-acetate. (Indol-3-yl)acetamide + H2O <=> Indole-3-acetate + Ammonia (R03096, EC 3.5.1.4). Catalysed by amidase: MSTE_00681, amiB2, MSTE_01674, MSTE_02121.
3-Hydroxyanthranilate <=> Cinnavalininate. 2 3-Hydroxyanthranilate + 4 Oxygen <=> Cinnavalininate + 2 Superoxide + 2 Hydrogen peroxide + 2 H+ (R02670, EC 1.11.1.21, 1.11.1.6). Catalysed by catalase: MSTE_00310, MSTE_01767; catalase-peroxidase: katG.
Nicotinate D-ribonucleotide <=> Nicotinate. Nicotinate D-ribonucleotide + Diphosphate + ADP + Orthophosphate <=> Nicotinate + 5-Phospho-alpha-D-ribose 1-diphosphate + ATP + H2O + H+ (R01724, EC 6.3.4.21). Catalysed by nicotinate phosphoribosyltransferase: MSTE_01451.
Nicotinate <=> Nicotinamide. Nicotinamide + H2O <=> Nicotinate + Ammonia (R01268, EC 3.5.1.19). Catalysed by nicotinamidase/pyrazinamidase: MSTE_01449.
Nicotinate D-ribonucleotide <=> Deamino-NAD+. Deamino-NAD+ + H2O <=> AMP + Nicotinate D-ribonucleotide (R03004, EC 3.6.1.22, 3.6.1.9). Catalysed by NAD+ diphosphatase: MSTE_03669; nucleoside triphosphate diphosphatase: MSTE_01112.
Nicotinate D-ribonucleoside <=> Nicotinate. Nicotinate D-ribonucleoside + Orthophosphate <=> Nicotinate + alpha-D-Ribose 1-phosphate + H+ (R02295, EC 2.4.2.1). Catalysed by purine-nucleoside phosphorylase: MSTE_03809.
NAD+ <=> NADP+. ATP + NAD+ <=> ADP + NADP+ (R00104, EC 2.7.1.23). Catalysed by NAD+ kinase: nadK (MSTE_02297).
NAD+ <=> NADP+. NADPH + NAD+ <=> NADP+ + NADH (R00112, EC 1.6.1.1). Catalysed by NAD(P) transhydrogenase: MSTE_02999.
NAD+ <=> Nicotinamide. NAD+ + Histone N6-acetyl-L-lysine + H2O <=> Nicotinamide + Histone-L-lysine + O-Acetyl-ADP-ribose + H+ (R10633, EC 2.3.1.286). Catalysed by NAD-dependent protein deacetylase/lipoamidase: cobB_2 (MSTE_03470).
NAD+ <=> Nicotinamide. NAD+ + Protein N6-acetyl-L-lysine + H2O <=> Nicotinamide + Protein lysine + O-Acetyl-ADP-ribose + H+ (R10634, EC 2.3.1.286). Catalysed by NAD-dependent protein deacetylase/lipoamidase: cobB_2.
NAD+ <=> NADP+. NADPH + NAD+ + H+ <=> NADP+ + NADH + H+ (R13176, EC 7.1.1.1). Catalysed by proton-translocating NAD(P)+ transhydrogenase subunit alpha: MSTE_04750, MSTE_04751; proton-translocating NAD(P)+ transhydrogenase subunit beta: MSTE_04749.
dGDP <=> dGTP. dGTP + Pyruvate <=> dGDP + Phosphoenolpyruvate (R01858, EC 2.7.1.40). Catalysed by pyruvate kinase: MSTE_02571.
dGDP <=> dGMP. ATP + dGMP <=> ADP + dGDP (R02090, EC 2.7.4.8). Catalysed by guanylate kinase: MSTE_02771.
dCDP <=> dCMP. ATP + dCMP <=> ADP + dCDP (R01665, EC 2.7.4.25). Catalysed by CMP/dCMP kinase: cmk.
Links Enzyme N6-(lipoyl)lysine + 4-Methyl-2-oxopentanoate and [Dihydrolipoyllysine-residue (2-methylpropanoyl)transferase] S-(3-methylbutanoyl)dihydrolipoyllysine. 4-Methyl-2-oxopentanoate + Enzyme N6-(lipoyl)lysine <=> [Dihydrolipoyllysine-residue (2-methylpropanoyl)transferase] S-(3-methylbutanoyl)dihydrolipoyllysine + CO2 (R01702, EC 1.2.4.4). Catalysed by 2-oxoisovalerate dehydrogenase E1 component subunit alpha: MSTE_05001; 2-oxoisovalerate dehydrogenase E1 component subunit beta: MSTE_05000.
L-Alanine <=> Pyruvate. L-Alanine + NAD+ + H2O <=> Pyruvate + Ammonia + NADH + H+ (R00396, EC 1.4.1.1). Catalysed by alanine dehydrogenase: MSTE_03080.
L-Alanine <=> D-Alanine (R00401, EC 5.1.1.1). Catalysed by alanine racemase: MSTE_03885.
Formate <=> CO2. Formate + NAD+ <=> H+ + CO2 + NADH (R00519, EC 1.17.1.9). Catalysed by formate dehydrogenase: MSTE_00942.
Formate <=> Oxalate. Oxalate <=> Formate + CO2 (R00522, EC 4.1.1.2). Catalysed by oxalate decarboxylase: MSTE_04914.
L-Citrulline <=> L-Arginine. L-Arginine + H2O <=> L-Citrulline + Ammonia (R00552, EC 3.5.3.6). Catalysed by arginine deiminase: arcA (MSTE_01075).
4-Guanidinobutanamide <=> 4-Guanidinobutanoate. 4-Guanidinobutanamide + H2O <=> 4-Guanidinobutanoate + Ammonia (R03180, EC 3.5.1.4). Catalysed by amidase: MSTE_00681, amiB2, MSTE_01674, MSTE_02121.
4-Guanidinobutanoate <=> 4-Aminobutanoate. 4-Guanidinobutanoate + H2O <=> 4-Aminobutanoate + Urea (R01990, EC 3.5.3.7). Catalysed by guanidinobutyrase: speB_1 (MSTE_04384).
Indole <=> L-Tryptophan. L-Serine + Indole <=> L-Tryptophan + H2O (R00674, EC 4.2.1.20). Catalysed by tryptophan synthase alpha chain: trpA; tryptophan synthase beta chain: trpB.
Pyridoxal phosphate <=> Pyridoxamine phosphate. Pyridoxamine phosphate + H2O + Oxygen <=> Pyridoxal phosphate + Ammonia + Hydrogen peroxide (R00277, EC 1.4.3.5). Catalysed by pyridoxamine 5'-phosphate oxidase: pdxH, MSTE_03973.
D-Gluconic acid <=> 6-Phospho-D-gluconate. ATP + D-Gluconic acid <=> ADP + 6-Phospho-D-gluconate (R01737, EC 2.7.1.12). Catalysed by gluconokinase: MSTE_03770.
O-Phospho-L-serine <=> L-Cysteine. O-Phospho-L-serine + Hydrogen sulfide <=> L-Cysteine + Orthophosphate (R07274, EC 2.5.1.47). Catalysed by cysteine synthase: MSTE_00365.
O-Phospho-L-serine <=> S-Sulfo-L-cysteine. O-Phospho-L-serine + Thiosulfate <=> S-Sulfo-L-cysteine + Orthophosphate (R12092, EC 2.8.5.1). Catalysed by S-sulfo-L-cysteine synthase (3-phospho-L-serine-dependent): MSTE_01244.
Tryptamine <=> Indole-3-acetaldehyde. Tryptamine + H2O + Oxygen <=> Indole-3-acetaldehyde + Ammonia + Hydrogen peroxide (R02173, EC 1.4.3.4). Catalysed by monoamine oxidase: MSTE_00300, MSTE_02475, MSTE_03859.
Androstenedione <=> Androsta-1,4-diene-3,17-dione. Androstenedione + Acceptor <=> Androsta-1,4-diene-3,17-dione + Reduced acceptor (R09884, EC 1.3.99.4). Catalysed by 3-oxosteroid 1-dehydrogenase: MSTE_00581.
Androsta-1,4-diene-3,17-dione <=> 9alpha-Hydroxyandrosta-1,4-diene-3,17-dione. Androsta-1,4-diene-3,17-dione + 2 Reduced ferredoxin + 2 H+ + Oxygen <=> 9alpha-Hydroxyandrosta-1,4-diene-3,17-dione + 2 Oxidized ferredoxin + H2O (R09860, EC 1.14.15.30). Catalysed by 3-ketosteroid 9alpha-monooxygenase subunit A: MSTE_00075, MSTE_03759, MSTE_04349; 3-ketosteroid 9alpha-monooxygenase subunit B: MSTE_00540, MSTE_04090, MSTE_04547.
3-Hydroxy-9,10-secoandrosta-1,3,5(10)-triene-9,17-dione <=> 3,4-Dihydroxy-9,10-secoandrosta-1,3,5(10)-triene-9,17-dione. 3-Hydroxy-9,10-secoandrosta-1,3,5(10)-triene-9,17-dione + Reduced FMN + Oxygen <=> 3,4-Dihydroxy-9,10-secoandrosta-1,3,5(10)-triene-9,17-dione + FMN + H2O (R09819, EC 1.14.14.12). Catalysed by 3-hydroxy-9,10-secoandrosta-1,3,5(10)-triene-9,17-dione monooxygenase: MSTE_00273, MSTE_00541; 3-hydroxy-9,10-secoandrosta-1,3,5(10)-triene-9,17-dione monooxygenase reductase component: MSTE_00543.
3,4-Dihydroxy-9,10-secoandrosta-1,3,5(10)-triene-9,17-dione <=> 3-Hydroxy-5,9,17-trioxo-4,5:9,10-disecoandrosta-1(10),2-dien-4-oate. 3,4-Dihydroxy-9,10-secoandrosta-1,3,5(10)-triene-9,17-dione + Oxygen <=> 3-Hydroxy-5,9,17-trioxo-4,5:9,10-disecoandrosta-1(10),2-dien-4-oate (R04597, EC 1.13.11.25). Catalysed by 3,4-dihydroxy-9,10-secoandrosta-1,3,5(10)-triene-9,17-dione 4,5-dioxygenase: hsaC (MSTE_00542).
3-[(3aS,4S,7aS)-7a-Methyl-1,5-dioxo-octahydro-1H-inden-4-yl]propanoate <=> 3-[(3aS,4S,7aS)-7a-Methyl-1,5-dioxo-octahydro-1H-inden-4-yl]propanoyl-CoA. ATP + 3-[(3aS,4S,7aS)-7a-Methyl-1,5-dioxo-octahydro-1H-inden-4-yl]propanoate + CoA <=> AMP + Diphosphate + 3-[(3aS,4S,7aS)-7a-Methyl-1,5-dioxo-octahydro-1H-inden-4-yl]propanoyl-CoA (R10769, EC 6.2.1.41). Catalysed by HIP---CoA ligase: MSTE_00554.
Thymine <=> Thymidine. Thymidine + Orthophosphate <=> Thymine + 2-Deoxy-D-ribose 1-phosphate (R01570, EC 2.4.2.4). Catalysed by thymidine phosphorylase: MSTE_03821.
dTTP <=> dTMP. dTTP + H2O <=> dTMP + Diphosphate (R11323, EC 3.6.1.9, 3.6.1.-). Catalysed by nucleoside triphosphate diphosphatase: MSTE_01112; nucleoside triphosphate pyrophosphatase: MSTE_03765.
7,8-Diaminononanoate <=> 8-Amino-7-(carboxyamino)nonanoate. 7,8-Diaminononanoate + CO2 <=> 8-Amino-7-(carboxyamino)nonanoate (R12933, EC 6.3.3.3). Catalysed by dethiobiotin synthetase: bioD.
Pimeloyl-CoA <=> 6-Carboxyhex-2-enoyl-CoA. Pimeloyl-CoA + NAD+ <=> 6-Carboxyhex-2-enoyl-CoA + NADH + H+ (R05311, EC 1.3.1.62). Catalysed by pimeloyl-CoA dehydrogenase small subunit: MSTE_02440.
3-Hydroxypimeloyl-CoA <=> 3-Oxopimeloyl-CoA. 3-Hydroxypimeloyl-CoA + NAD+ <=> 3-Oxopimeloyl-CoA + NADH + H+ (R05305, EC 1.1.1.35). Catalysed by 3-hydroxyacyl-CoA dehydrogenase / enoyl-CoA hydratase / 3-hydroxybutyryl-CoA epimerase: MSTE_00783.
3-Oxopimeloyl-CoA <=> Glutaryl-CoA. 3-Oxopimeloyl-CoA + CoA <=> Glutaryl-CoA + Acetyl-CoA (R05586, EC 2.3.1.16). Catalysed by acetyl-CoA acyltransferase: MSTE_00558, MSTE_00571, MSTE_00339, MSTE_00944, MSTE_01785, MSTE_03485, MSTE_03523.
Biotin <=> Biotinyl-5'-AMP. ATP + Biotin <=> Diphosphate + Biotinyl-5'-AMP (R01074, EC 6.3.4.15). Catalysed by BirA family transcriptional regulator, biotin operon repressor / biotin---[acetyl-CoA-carboxylase] ligase: MSTE_03754.
Biotinyl-5'-AMP <=> Holo-[carboxylase]. Biotinyl-5'-AMP + Apo-[carboxylase] <=> AMP + Holo-[carboxylase] (R05145, EC 6.3.4.15). Catalysed by BirA family transcriptional regulator, biotin operon repressor / biotin---[acetyl-CoA-carboxylase] ligase: MSTE_03754.
(S)-Allantoin <=> (R)(-)-Allantoin (R03925, EC 5.1.99.3). Catalysed by allantoin racemase: MSTE_02903.
Urea <=> Urea-1-carboxylate. ATP + Urea + HCO3- <=> ADP + Orthophosphate + Urea-1-carboxylate (R00774, EC 6.3.4.6). Catalysed by urea/guanidine carboxylase: MSTE_04270.
Urea-1-carboxylate <=> CO2. Urea-1-carboxylate + H2O <=> 2 CO2 + 2 Ammonia (R00005, EC 3.5.1.54). Catalysed by allophanate hydrolase: MSTE_01559.
Urea <=> HCO3-. Urea + 2 H2O <=> HCO3- + 2 Ammonia (R13420, EC 3.5.1.5). Catalysed by urease subunit alpha: ureC (MSTE_02360); urease subunit beta: ureB (MSTE_02359); urease subunit gamma: ureA (MSTE_02358).
HCO3- <=> CO2. HCO3- + H+ <=> CO2 + H2O (R10092, EC 4.2.1.1). Catalysed by carbonic anhydrase: MSTE_00511, MSTE_02647, MSTE_03078, MSTE_03185, MSTE_04956.
ADP-glucose <=> alpha-Maltose 1-phosphate. ADP-glucose + D-Glucose 1-phosphate <=> ADP + alpha-Maltose 1-phosphate (R11530, EC 2.4.1.342). Catalysed by alpha-maltose-1-phosphate synthase: MSTE_01317.
alpha-Maltose 1-phosphate <=> Amylose. alpha-Maltose 1-phosphate + Amylose(n) <=> Orthophosphate + Amylose(n+2) (R09994, EC 2.4.99.16). Catalysed by starch synthase (maltosyl-transferring): glgE (MSTE_01444).
Maltose <=> D-Glucose. Maltose + H2O <=> 2 D-Glucose (R00028, EC 3.2.1.20). Catalysed by alpha-glucosidase: MSTE_01565.
4a-Hydroxytetrahydrobiopterin <=> Dihydrobiopterin. 4a-Hydroxytetrahydrobiopterin <=> Dihydrobiopterin + H2O (R04734, EC 4.2.1.96). Catalysed by 4a-hydroxytetrahydrobiopterin dehydratase: MSTE_01276.
Tetrahydrobiopterin <=> 7,8-Dihydrobiopterin. Tetrahydrobiopterin + NADP+ <=> 7,8-Dihydrobiopterin + NADPH + H+ (R11765, EC 1.5.1.3). Catalysed by dihydrofolate reductase: MSTE_03070.
Naringenin <=> Naringenin 7-O-beta-D-glucoside. Naringenin 7-O-beta-D-glucoside + H2O <=> Naringenin + beta-D-Glucose (R13081, EC 3.2.1.21). Catalysed by beta-glucosidase: MSTE_03166.
Tyramine <=> 4-Hydroxyphenylacetaldehyde. Tyramine + H2O + Oxygen <=> 4-Hydroxyphenylacetaldehyde + Ammonia + Hydrogen peroxide (R02382, EC 1.4.3.21, 1.4.3.4). Catalysed by monoamine oxidase: MSTE_00300, MSTE_02475, MSTE_03859; primary-amine oxidase: MSTE_04379.
Trehalose dimycolate <=> Mycolic acid. Trehalose dimycolate + H2O <=> Mycolic acid + Trehalose monomycolate (R13279). Catalysed by trehalose dimycolate hydrolase: MSTE_03915.
L-2,4-Diaminobutanoate <=> 1,3-Diaminopropane. L-2,4-Diaminobutanoate <=> 1,3-Diaminopropane + CO2 (R07650, EC 4.1.1.86). Catalysed by L-2,4-diaminobutyrate decarboxylase: MSTE_01685.
1,3-Diaminopropane <=> 3-Aminopropanal. 1,3-Diaminopropane + Oxygen + H2O <=> 3-Aminopropanal + Ammonia + Hydrogen peroxide (R03139, EC 1.4.3.21). Catalysed by primary-amine oxidase: MSTE_04379.
Ectoine <=> 5-Hydroxyectoine. Ectoine + 2-Oxoglutarate + Oxygen <=> 5-Hydroxyectoine + Succinate + CO2 (R08050, EC 1.14.11.55). Catalysed by ectoine hydroxylase: MSTE_02193.
(S)-4-Hydroxymandelonitrile <=> Dhurrin. Dhurrin + H2O <=> (S)-4-Hydroxymandelonitrile + beta-D-Glucose (R10035, EC 3.2.1.21). Catalysed by beta-glucosidase: MSTE_03166.
3-Dehydrosphinganine <=> Oxidized ceramide. 3-Dehydrosphinganine + Acyl-CoA <=> Oxidized ceramide + CoA (R13552, EC 2.3.1.-). Catalysed by bacterial ceramide synthase: MSTE_01681.
Reduced FMN <=> Dimethylbenzimidazole. Reduced FMN + Oxygen <=> Dimethylbenzimidazole + D-Erythrose 4-phosphate + H2O (R09083, EC 1.13.11.79). Catalysed by 5,6-dimethylbenzimidazole synthase: MSTE_03317.
Reduced FMN <=> Prenylated FMNH2. Dimethylallyl phosphate + Reduced FMN <=> Prenylated FMNH2 + Orthophosphate (R11225, EC 2.5.1.129). Catalysed by flavin prenyltransferase: MSTE_03757.
S-(Hydroxymethyl)glutathione <=> S-Formylglutathione. S-(Hydroxymethyl)glutathione + NAD+ <=> S-Formylglutathione + NADH + H+ (R06983, EC 1.1.1.284). Catalysed by S-(hydroxymethyl)glutathione dehydrogenase / alcohol dehydrogenase: MSTE_04732.
Methylamine <=> N-Methyl-L-glutamate. Methylamine + L-Glutamate <=> Ammonia + N-Methyl-L-glutamate (R01586, EC 2.1.1.21). Catalysed by methylamine---glutamate N-methyltransferase subunit C: MSTE_04897.
Molybdoenzyme molybdenum cofactor <=> Guanylyl molybdenum cofactor. Molybdoenzyme molybdenum cofactor + GTP <=> Guanylyl molybdenum cofactor + Diphosphate (R11581, EC 2.7.7.77). Catalysed by molybdenum cofactor guanylyltransferase: mobA (MSTE_01597).
Dopamine <=> 3,4-Dihydroxyphenylacetaldehyde. Dopamine + H2O + Oxygen <=> 3,4-Dihydroxyphenylacetaldehyde + Ammonia + Hydrogen peroxide (R04300, EC 1.4.3.21, 1.4.3.4). Catalysed by monoamine oxidase: MSTE_00300, MSTE_02475, MSTE_03859; primary-amine oxidase: MSTE_04379.
Dopamine <=> 3-Methoxytyramine. S-Adenosyl-L-methionine + Dopamine <=> S-Adenosyl-L-homocysteine + 3-Methoxytyramine (R04301, EC 2.1.1.6). Catalysed by catechol O-methyltransferase: MSTE_01286.
3-Methoxytyramine <=> 3-Methoxy-4-hydroxyphenylacetaldehyde. 3-Methoxytyramine + H2O + Oxygen <=> 3-Methoxy-4-hydroxyphenylacetaldehyde + Hydrogen peroxide + Ammonia (R04890, EC 1.4.3.4). Catalysed by monoamine oxidase: MSTE_00300, MSTE_02475, MSTE_03859.
Homovanillate <=> 3,4-Dihydroxyphenylacetate. S-Adenosyl-L-methionine + 3,4-Dihydroxyphenylacetate <=> S-Adenosyl-L-homocysteine + Homovanillate (R03304, EC 2.1.1.6). Catalysed by catechol O-methyltransferase: MSTE_01286.
5-Oxoproline <=> L-Glutamate. ATP + 5-Oxoproline + 2 H2O <=> ADP + Orthophosphate + L-Glutamate (R00251, EC 3.5.2.9). Catalysed by 5-oxoprolinase (ATP-hydrolysing) subunit A: MSTE_00529.
Propanoate <=> Propanoyl-CoA. ATP + Propanoate + CoA <=> AMP + Diphosphate + Propanoyl-CoA (R00925, EC 6.2.1.1). Catalysed by acetyl-CoA synthetase: acsA.
Propanoate <=> Propanoyl phosphate. ATP + Propanoate <=> ADP + Propanoyl phosphate (R01353, EC 2.7.2.1). Catalysed by acetate kinase: ackA.
D-Tagatose 6-phosphate <=> D-Tagatose 1,6-bisphosphate. D-Tagatose 6-phosphate + ATP <=> D-Tagatose 1,6-bisphosphate + ADP (R03236, EC 2.7.1.11). Catalysed by ATP-dependent phosphofructokinase / diphosphate-dependent phosphofructokinase: pfkA.
myo-Inositol 4-phosphate <=> myo-Inositol. myo-Inositol 4-phosphate + H2O <=> myo-Inositol + Orthophosphate (R01186, EC 3.1.3.25). Catalysed by myo-inositol-1(or 4)-monophosphatase: MSTE_02588, MSTE_02971.
Agmatine <=> N-Carbamoylputrescine. Agmatine + H2O <=> N-Carbamoylputrescine + Ammonia (R01416, EC 3.5.3.12). Catalysed by agmatine deiminase: MSTE_00546, MSTE_02450.
N-Carbamoylputrescine <=> Putrescine. N-Carbamoylputrescine + H2O <=> Putrescine + CO2 + Ammonia (R01152, EC 3.5.1.53). Catalysed by N-carbamoylputrescine amidase: MSTE_02451.
4-Aminobutyraldehyde <=> 4-Aminobutanoate. 4-Aminobutyraldehyde + NADP+ + H2O <=> 4-Aminobutanoate + NADPH + H+ (R01986, EC 1.2.1.3). Catalysed by aldehyde dehydrogenase (NAD+): MSTE_01184, MSTE_04657, MSTE_04777.
4-Aminobutyraldehyde <=> 4-Aminobutanoate. 4-Aminobutyraldehyde + NAD+ + H2O <=> 4-Aminobutanoate + NADH + H+ (R02549, EC 1.2.1.3). Catalysed by aldehyde dehydrogenase (NAD+): MSTE_01184, MSTE_04657, MSTE_04777.
N-Methylputrescine <=> 1-Methylpyrrolinium. N-Methylputrescine + Oxygen + H+ <=> 1-Methylpyrrolinium + Hydrogen peroxide + Ammonia (R04027, EC 1.4.3.21). Catalysed by primary-amine oxidase: MSTE_04379.
Putrescine <=> 4-Aminobutyraldehyde. Putrescine + 2-Oxoglutarate <=> 4-Aminobutyraldehyde + L-Glutamate (R01155, EC 2.6.1.82). Catalysed by putrescine aminotransferase: MSTE_02492.
L-Noradrenaline <=> 3,4-Dihydroxymandelaldehyde. L-Noradrenaline + H2O + Oxygen <=> 3,4-Dihydroxymandelaldehyde + Ammonia + Hydrogen peroxide (R02532, EC 1.4.3.4). Catalysed by monoamine oxidase: MSTE_00300, MSTE_02475, MSTE_03859.
3,4-Dihydroxymandelaldehyde <=> L-Adrenaline. L-Adrenaline + H2O + Oxygen <=> 3,4-Dihydroxymandelaldehyde + Methylamine + Hydrogen peroxide (R02919, EC 1.4.3.4). Catalysed by monoamine oxidase: MSTE_00300, MSTE_02475, MSTE_03859.
L-Adrenaline <=> L-Metanephrine. S-Adenosyl-L-methionine + L-Adrenaline <=> S-Adenosyl-L-homocysteine + L-Metanephrine (R02920, EC 2.1.1.6). Catalysed by catechol O-methyltransferase: MSTE_01286.
